Fatty acid elongation in an organism or community that the file does not name
Subsystem of bin3.mdl (vicru93/Community-scale-metabolic-modelling-in-AD), a genome-scale metabolic model of an organism or community that the file does not name. It holds 4 reactions.
The model file names no subsystems; reactions are grouped by the subsystem or pathway that their identifiers have in BiGG, VMH, KEGG or MetaCyc, so a group may be only a fragment of its pathway.

- 2 NADPH + 3 H+ + Malonyl-CoA + Palmitoyl-CoA → H2O + 2 NADP + CoA + CO2 + strcoa in the cytosol. fatty-acyl-CoA synthase (n-C18:0CoA), no gene assigned.
- H2O + (2E)-Hexadecenoyl-CoA → (S)-3-Hydroxyhexadecanoyl-CoA in the cytosol. (S)-3-Hydroxyhexadecanoyl-CoA hydro-lyase (EC 4.2.1.74, 4.2.1.17), no gene assigned.
- (S)-3-Hydroxyhexadecanoyl-CoA + NAD → 3-Oxopalmitoyl-CoA + NADH + H+ in the cytosol. (S)-3-Hydroxyhexadecanoyl-CoA:NAD+ oxidoreductase (EC 1.1.1.211, 1.1.1.35), no gene assigned.
- CoA + 3-Oxopalmitoyl-CoA → Acetyl-CoA + Myristoyl-CoA in the cytosol. myristoyl-CoA:acetylCoA C-myristoyltransferase (EC 2.3.1.16, 2.3.1.155), no gene assigned.